One subsystem of bin_169 (David-Lee86/min-com-choc), a genome-scale metabolic model of an organism or community that the file does not name: 4 reactions and 15 genes.

1. IMP:NAD+ oxidoreductase
   IMP + H2O + NAD+ <=> XMP + NADH + H+  (cytosol)
   Genes: (bin_169_contig57_144689_146155_+) or (bin_169_contig26_4967_6007_+)

2. Xanthosine 5'-phosphate phosphohydrolase
   XMP + H2O => xanthosine + phosphate  (cytosol)
   Genes: (bin_169_contig45_16274_16456_-) or (bin_169_contig13_66376_67059_+) or (bin_169_contig48_80082_80750_+) or (bin_169_contig7_15444_15653_+) or (bin_169_contig17_14997_15668_+) or (bin_169_contig45_14706_16274_-) or (bin_169_contig7_14902_15459_+)

3. Xanthosine:orthophosphate ribosyltransferase
   xanthosine + phosphate <=> xanthine + α-D-ribose-1-phosphate  (cytosol)
   Genes: (bin_169_contig27_80278_80562_+) or (bin_169_contig53_244493_245206_-)

4. xanthine:NAD+ oxidoreductase
   xanthine + NAD+ + H2O <=> urate + NADH + H+  (cytosol)
   Genes: (bin_169_contig22_22017_23528_+) or (bin_169_contig22_20885_22009_+) or (bin_169_contig22_20440_20895_+) or (bin_169_contig22_19454_20428_+)

Genes: bin_169_contig45_16274_16456_-, bin_169_contig13_66376_67059_+, bin_169_contig48_80082_80750_+, bin_169_contig7_15444_15653_+, bin_169_contig17_14997_15668_+, bin_169_contig45_14706_16274_-, bin_169_contig7_14902_15459_+, bin_169_contig22_22017_23528_+, bin_169_contig22_20885_22009_+, bin_169_contig22_20440_20895_+, bin_169_contig22_19454_20428_+, bin_169_contig57_144689_146155_+, bin_169_contig26_4967_6007_+, bin_169_contig27_80278_80562_+, bin_169_contig53_244493_245206_-

Subsystem: inosine 5'-phosphate degradation